One subsystem of PlantCoreMetabolism v1.3.0 (NAMlab/PlantEd), a genome-scale metabolic model of an organism or community that the file does not name: 3 reactions.

1. GLUTSEMIALDEHYDROG-RXN, EC 1.2.1.41
   2.21 H+ + NADPH + L-GLUTAMATE-5-P → L-GLUTAMATE-GAMMA-SEMIALDEHYDE_c + NADP + Pi  (cytoplasm)

2. GLUTSEMIALDEHYDROG-RXN, EC 1.2.1.41
   L-GLUTAMATE-5-P + 2.21 H+ + NADPH → L-GLUTAMATE-GAMMA-SEMIALDEHYDE_c + NADP + Pi  (cytoplasm)

3. GLUTSEMIALDEHYDROG-RXN, EC 1.2.1.41
   L-GLUTAMATE-5-P + 2.21 H+ + NADPH → L-GLUTAMATE-GAMMA-SEMIALDEHYDE_c + NADP + Pi  (cytoplasm)

Subsystem: prolinebiosynthesis